One subsystem of The Consensus Genome-Scale Metabolic Model of Yeast (hongzhonglu/digital_cell_course), a genome-scale metabolic model of Saccharomyces cerevisiae S288C: 9 reactions and 5 genes.

1. aldehyde dehydrogenase (tryptophol, NAD), EC 1.1.1.-, 1.1.1.1, 1.1.1.284
   H+ + indol-3-ylacetaldehyde + NADH -> NAD + tryptophol  (cytoplasm)
   Genes: ADH5 [YBR145W] or SFA1 [YDL168W] or ADH1 [YOL086C]
   Evidence: PMID 12702265

2. formaldehyde dehydrogenase, EC 1.1.1.-, 1.1.1.1, 1.1.1.284
   formaldehyde + glutathione + NAD -> H+ + NADH + S-formylglutathione  (cytoplasm)
   Genes: SFA1 [YDL168W]

3. tyrosine transaminase, EC 2.6.1.39, 2.6.1.57
   3-(4-hydroxyphenyl)pyruvate + L-glutamate <-> 2-oxoglutarate + L-tyrosine  (cytoplasm)
   Genes: ARO8 [YGL202W]
   Evidence: PMID 9491082, 9491083

4. tyrosine transaminase, EC 2.6.1.1
   3-(4-hydroxyphenyl)pyruvate + L-glutamate -> 2-oxoglutarate + L-tyrosine  (peroxisome)
   Genes: AAT2 [YLR027C]

5. acid phosphatase / phosphotransferase
   H2O + O(4)-phospho-L-tyrosine -> L-tyrosine + phosphate  (cytoplasm)
   Note: added after the Biolog update (PR #149); rhea:30863;O(4)-phospho-L-tyrosine_P Source

6. 4-Hydroxyphenylpyruvate:oxygen oxidoreductase (hydroxylating,decarboxylating), EC 1.13.11.27
   3-(4-hydroxyphenyl)pyruvate + oxygen -> CO2 + homogentisate  (cytoplasm)
   Note: added after the Biolog update (PR #149); rhea:16189;L-tyrosine_N Source

7. Homogentisate:oxygen 1,2-oxidoreductase (decyclizing), EC 1.13.11.5
   oxygen + homogentisate -> H+ + 4-maleylacetoacetate  (cytoplasm)
   Note: added after the Biolog update (PR #149); rhea:15449;L-tyrosine_N Source

8. 4-Maleylacetoacetate cis-trans-isomerase, EC 5.2.1.2
   4-maleylacetoacetate -> 4-fumarylacetoacetate  (cytoplasm)
   Note: added after the Biolog update (PR #149); rhea:14817;L-tyrosine_N Source

9. 4-fumarylacetoacetate fumarylhydrolase, EC 3.7.1.2
   H2O + 4-fumarylacetoacetate -> fumarate + H+ + acetoacetate  (cytoplasm)
   Note: added after the Biolog update (PR #149); rhea:10244;L-tyrosine_N Source

Subsystem: Tyrosine metabolism